Cardiolipin Biosynthesis CL(i-14:0/16:0/20:0/i-24:0) (SMP0687307)

Organism: Rattus norvegicus
Category: Metabolite Pathway / Metabolic
Propagated by homology from SMP0235736

Description
Cardiolipin (CL) is an important component of the inner mitochondrial membrane where it constitutes about 20% of the total lipid composition. It is essential for the optimal function of numerous enzymes that are involved in mitochondrial energy metabolism (Wikipedia). Cardiolipin biosynthesis occurs mainly in the mitochondria, but there also exists an alternative synthesis route for CDP-diacylglycerol that takes place in the endoplasmic reticulum. This second route may supplement this pathway. All membrane-localized enzymes are coloured dark green in the image. First, dihydroxyacetone phosphate (or glycerone phosphate) from glycolysis is used by the cytosolic enzyme glycerol-3-phosphate dehydrogenase [NAD(+)] to synthesize sn-glycerol 3-phosphate. Second, the mitochondrial outer membrane enzyme glycerol-3-phosphate acyltransferase esterifies an acyl-group to the sn-1 position of sn-glycerol 3-phosphate to form 1-acyl-sn-glycerol 3-phosphate (lysophosphatidic acid or LPA). Third, the enzyme 1-acyl-sn-glycerol-3-phosphate acyltransferase converts LPA into phosphatidic acid (PA or 1,2-diacyl-sn-glycerol 3-phosphate) by esterifying an acyl-group to the sn-2 position of the glycerol backbone. PA is then transferred to the inner mitochondrial membrane to continue cardiolipin synthesis. Fourth, magnesium-dependent phosphatidate cytidylyltransferase catalyzes the conversion of PA into CDP-diacylglycerol. Fifth, CDP-diacylglycerol--glycerol-3-phosphate 3-phosphatidyltransferase synthesizes phosphatidylglycerophosphate (PGP). Sixth, phosphatidylglycerophosphatase and protein-tyrosine phosphatase dephosphorylates PGP to form phosphatidylglycerol (PG). Last, cardiolipin synthase catalyzes the synthesis of cardiolipin by transferring a phosphatidyl group from a second CDP-diacylglycerol to PG. It requires a divalent metal cation cofactor.

References
PMID 15057822, PMID 22673903, PMID 15489334, PMID 15632090